# Metabolic pathways - Streptomyces nigra (part 3 of 9)
KEGG pathway snz01100
Organism: Streptomyces nigra (Prokaryotes > Bacteria > Actinomycetota > Streptomyces)
The steps and any description are KEGG's general ones. This genome's genes are matched to them by orthology.
Only part of this genome's gene assignments is listed here.

Assimilatory sulfate reduction, sulfate => H2S (module M00176, complete in this genome):
(3) 3'-Phosphoadenylyl sulfate <=> Sulfite. Thioredoxin + 3'-Phosphoadenylyl sulfate <=> Thioredoxin disulfide + Sulfite + Adenosine 3',5'-bisphosphate (R02021, EC 1.8.4.8). Catalysed by phosphoadenosine phosphosulfate reductase: DC008_27485.
(4) Sulfite <=> Hydrogen sulfide. Hydrogen sulfide + 6 Oxidized ferredoxin + 3 H2O <=> Sulfite + 6 Reduced ferredoxin + 6 H+ (R00859, EC 1.8.7.1). Catalysed by sulfite reductase (ferredoxin): DC008_27495.

UDP-Glc biosynthesis, Glc => UDP-Glc (module M00549, complete in this genome):
(1) alpha-D-Glucose <=> alpha-D-Glucose 6-phosphate. Reaction R01786 (DC008_03555, DC008_09030, DC008_15485, DC008_28090), as in step 1 of module M00001. Alternatively: Reaction R02189 (DC008_22485), as in step 1 of module M00001.
(2) alpha-D-Glucose 6-phosphate <=> D-Glucose 1-phosphate. D-Glucose 1-phosphate <=> alpha-D-Glucose 6-phosphate (R00959, EC 5.4.2.2). Catalysed by phosphoglucomutase: DC008_33070.
(3) D-Glucose 1-phosphate <=> UDP-glucose. UTP + D-Glucose 1-phosphate <=> Diphosphate + UDP-glucose (R00289, EC 2.7.7.9). Catalysed by UTP--glucose-1-phosphate uridylyltransferase: galU (DC008_14470).

Glycine cleavage system (module M00621, complete in this genome):
(1) Glycine + Lipoylprotein <=> [Protein]-S8-aminomethyldihydrolipoyllysine + CO2 (R03425, EC 1.4.4.2). Catalysed by glycine cleavage system P protein (glycine dehydrogenase): DC008_04910.
(2) [Protein]-S8-aminomethyldihydrolipoyllysine + Tetrahydrofolate <=> Dihydrolipoylprotein + 5,10-Methylenetetrahydrofolate + Ammonia (R04125, EC 2.1.2.10). Catalysed by glycine cleavage system T protein (aminomethyltransferase): gcvT (DC008_24520).
(3) Dihydrolipoylprotein <=> Lipoylprotein. Dihydrolipoylprotein + NAD+ <=> Lipoylprotein + NADH + H+ (R03815, EC 1.8.1.4). Catalysed by dihydrolipoyl dehydrogenase: lpdA.
(4) From the substrate of step 2: Glycine + Tetrahydrofolate <=> Ammonia + 5,10-Methylenetetrahydrofolate. Glycine + Tetrahydrofolate + NAD+ <=> 5,10-Methylenetetrahydrofolate + Ammonia + CO2 + NADH + H+ (R01221, EC 1.4.1.27). Catalysed by glycine cleavage system P protein (glycine dehydrogenase): DC008_04910; dihydrolipoyl dehydrogenase: lpdA; glycine cleavage system T protein (aminomethyltransferase): gcvT; glycine cleavage system H protein: gcvH (DC008_24515).

Galactose degradation, Leloir pathway, galactose => alpha-D-glucose-1P (module M00632, complete in this genome):
(1) D-Galactose <=> alpha-D-Galactose (R10619, EC 5.1.3.3). Catalysed by aldose 1-epimerase: DC008_10220, DC008_10305, DC008_18560.
(2) alpha-D-Galactose <=> alpha-D-Galactose 1-phosphate. ATP + alpha-D-Galactose <=> ADP + alpha-D-Galactose 1-phosphate (R01092, EC 2.7.1.6). Catalysed by galactokinase: galK (DC008_14240).
(3) alpha-D-Galactose 1-phosphate + UDP-glucose <=> UDP-alpha-D-galactose + D-Glucose 1-phosphate. UDP-glucose + alpha-D-Galactose 1-phosphate <=> D-Glucose 1-phosphate + UDP-alpha-D-galactose (R00955, EC 2.7.7.12). Catalysed by UDPglucose--hexose-1-phosphate uridylyltransferase: galT (DC008_14250).
(4) UDP-alpha-D-galactose <=> UDP-glucose. UDP-glucose <=> UDP-alpha-D-galactose (R00291, EC 5.1.3.2). Catalysed by UDP-glucose 4-epimerase: galE (DC008_13415), galE (DC008_14245), DC008_19725, galE (DC008_29605), galE (DC008_29850).

Leucine biosynthesis, 2-oxoisovalerate => 2-oxoisocaproate (module M00432, complete in this genome):
(1) 3-Methyl-2-oxobutanoic acid + Acetyl-CoA <=> alpha-Isopropylmalate. alpha-Isopropylmalate + CoA <=> Acetyl-CoA + 3-Methyl-2-oxobutanoic acid + H2O (R01213, EC 2.3.3.13). Catalysed by 2-isopropylmalate synthase: leuA (DC008_10825), DC008_24815.
(2) alpha-Isopropylmalate => (2R,3S)-3-Isopropylmalate. alpha-Isopropylmalate <=> 2-Isopropylmaleate + H2O (R03968, EC 4.2.1.33). Catalysed by 3-isopropylmalate/(R)-2-methylmalate dehydratase large subunit: leuC (DC008_24955); 3-isopropylmalate/(R)-2-methylmalate dehydratase small subunit: leuD (DC008_24960). Then: (2R,3S)-3-Isopropylmalate <=> 2-Isopropylmaleate + H2O (R04001, EC 4.2.1.33). Catalysed by 3-isopropylmalate/(R)-2-methylmalate dehydratase large subunit: leuC; 3-isopropylmalate/(R)-2-methylmalate dehydratase small subunit: leuD.
(3) (2R,3S)-3-Isopropylmalate <=> 4-Methyl-2-oxopentanoate. (2R,3S)-3-Isopropylmalate + NAD+ <=> (2S)-2-Isopropyl-3-oxosuccinate + NADH + H+ (R04426, EC 1.1.1.85). Catalysed by 3-isopropylmalate dehydrogenase: DC008_24775. Then: 4-Methyl-2-oxopentanoate + CO2 <=> (2S)-2-Isopropyl-3-oxosuccinate (R01652). Non-enzymatic.

dTDP-L-Rha biosynthesis, Glc-1P => dTDP-L-Rha (module M00793, complete in this genome):
(1) D-Glucose 1-phosphate <=> dTDP-glucose. dTTP + D-Glucose 1-phosphate <=> Diphosphate + dTDP-glucose (R02328, EC 2.7.7.24). Catalysed by glucose-1-phosphate thymidylyltransferase: DC008_31525.
(2) dTDP-glucose <=> dTDP-4-oxo-6-deoxy-D-glucose. dTDP-glucose <=> dTDP-4-oxo-6-deoxy-D-glucose + H2O (R06513, EC 4.2.1.46). Catalysed by dTDP-glucose 4,6-dehydratase: rfbB (DC008_31530).
(3) dTDP-4-oxo-6-deoxy-D-glucose <=> dTDP-4-dehydro-beta-L-rhamnose (R06514, EC 5.1.3.13). Catalysed by dTDP-4-dehydrorhamnose 3,5-epimerase: rfbC (DC008_31545).
(4) dTDP-4-dehydro-beta-L-rhamnose <=> dTDP-L-rhamnose. dTDP-L-rhamnose + NADP+ <=> dTDP-4-dehydro-beta-L-rhamnose + NADPH + H+ (R02777, EC 1.1.1.133). Catalysed by dTDP-4-dehydrorhamnose reductase: rfbD (DC008_31535).

Lipoic acid biosynthesis, plants and bacteria, octanoyl-ACP => dihydrolipoyl-E2/H (module M00881, complete in this genome):
(1) Octanoyl-[acp] <=> [Lipoyl-carrier protein E2]-N6-octanoyl-L-lysine. Octanoyl-[acp] + Lipoyl-carrier protein E2 <=> [Lipoyl-carrier protein E2]-N6-octanoyl-L-lysine + Acyl-carrier protein (R12427, EC 2.3.1.181). Catalysed by lipoyl(octanoyl) transferase: DC008_09350.
(2) [Lipoyl-carrier protein E2]-N6-octanoyl-L-lysine <=> Enzyme N6-(dihydrolipoyl)lysine. [Lipoyl-carrier protein E2]-N6-octanoyl-L-lysine + [Fe-S] cluster scaffold protein carrying a [4Fe-4S]2+ cluster + 2 S-Adenosyl-L-methionine + 2 Reduced [2Fe-2S] ferredoxin + 8 H+ <=> Enzyme N6-(dihydrolipoyl)lysine + [Fe-S] cluster scaffold protein + 2 Hydrogen sulfide + 4 Fe2+ + 2 L-Methionine + 2 5'-Deoxyadenosine + 2 Oxidized [2Fe-2S] ferredoxin (R12423, EC 2.8.1.8). Catalysed by lipoyl synthase: lipA (DC008_09355).
(3) From the substrate of step 1: Octanoyl-[acp] <=> [Glycine cleavage system H]-N6-octanoyl-L-lysine. Octanoyl-[acp] + Glycine cleavage system H <=> [Glycine cleavage system H]-N6-octanoyl-L-lysine + Acyl-carrier protein (R12428, EC 2.3.1.181). Catalysed by lipoyl(octanoyl) transferase: DC008_09350.
(4) [Glycine cleavage system H]-N6-octanoyl-L-lysine <=> Dihydrolipoylprotein. [Glycine cleavage system H]-N6-octanoyl-L-lysine + [Fe-S] cluster scaffold protein carrying a [4Fe-4S]2+ cluster + 2 S-Adenosyl-L-methionine + 2 Reduced [2Fe-2S] ferredoxin + 8 H+ <=> Dihydrolipoylprotein + [Fe-S] cluster scaffold protein + 2 Hydrogen sulfide + 4 Fe2+ + 2 L-Methionine + 2 5'-Deoxyadenosine + 2 Oxidized [2Fe-2S] ferredoxin (R12424, EC 2.8.1.8). Catalysed by lipoyl synthase: lipA.

Proline metabolism (module M00972, complete in this genome):
(1) L-Ornithine <=> L-Glutamate 5-semialdehyde. L-Ornithine + 2-Oxoglutarate <=> L-Glutamate 5-semialdehyde + L-Glutamate (R00667, EC 2.6.1.13). Catalysed by ornithine--oxo-acid transaminase: rocD (DC008_04320), DC008_29690.
(2) L-Glutamate 5-semialdehyde <=> (S)-1-Pyrroline-5-carboxylate. L-Glutamate 5-semialdehyde <=> (S)-1-Pyrroline-5-carboxylate + H2O (R03314). Non-enzymatic.
(3) (S)-1-Pyrroline-5-carboxylate <=> L-Proline. L-Proline + NAD+ <=> (S)-1-Pyrroline-5-carboxylate + NADH + H+ (R01248, EC 1.5.1.2). Catalysed by pyrroline-5-carboxylate reductase: proC (DC008_19660). Alternatively: L-Proline + NADP+ <=> (S)-1-Pyrroline-5-carboxylate + NADPH + H+ (R01251, EC 1.5.1.2). Catalysed by pyrroline-5-carboxylate reductase: proC.
(4) L-Proline <=> (S)-1-Pyrroline-5-carboxylate. L-Proline + Quinone <=> (S)-1-Pyrroline-5-carboxylate + Hydroquinone (R01253, EC 1.5.5.2). Catalysed by proline dehydrogenase: DC008_24750.

Serine biosynthesis, glycerate-3P => serine (module M00020, complete in this genome):
(1) 3-Phospho-D-glycerate <=> 3-Phosphonooxypyruvate. 3-Phospho-D-glycerate + NAD+ <=> 3-Phosphonooxypyruvate + NADH + H+ (R01513, EC 1.1.1.95). Catalysed by D-3-phosphoglycerate dehydrogenase / 2-oxoglutarate reductase: DC008_11510, DC008_24730.
(2) 3-Phosphonooxypyruvate <=> O-Phospho-L-serine. O-Phospho-L-serine + 2-Oxoglutarate <=> 3-Phosphonooxypyruvate + L-Glutamate (R04173, EC 2.6.1.52). Catalysed by phosphoserine aminotransferase: serC (DC008_15200).
(3) O-Phospho-L-serine <=> L-Serine. O-Phospho-L-serine + H2O <=> L-Serine + Orthophosphate (R00582, EC 3.1.3.3). Catalysed by phosphoserine phosphatase: serB (DC008_07235).

C10-C20 isoprenoid biosynthesis, bacteria (module M00364, complete in this genome):
(1) Dimethylallyl diphosphate + Isopentenyl diphosphate <=> Geranyl diphosphate. Dimethylallyl diphosphate + Isopentenyl diphosphate <=> Diphosphate + Geranyl diphosphate (R01658, EC 2.5.1.1). Catalysed by geranylgeranyl diphosphate synthase, type I: DC008_23340, DC008_29660, DC008_31810, DC008_32745.
(2) Geranyl diphosphate + Isopentenyl diphosphate <=> trans,trans-Farnesyl diphosphate. Geranyl diphosphate + Isopentenyl diphosphate <=> Diphosphate + trans,trans-Farnesyl diphosphate (R02003, EC 2.5.1.10). Catalysed by geranylgeranyl diphosphate synthase, type I: DC008_23340, DC008_29660, DC008_31810, DC008_32745.
(3) trans,trans-Farnesyl diphosphate + Isopentenyl diphosphate <=> Geranylgeranyl diphosphate. trans,trans-Farnesyl diphosphate + Isopentenyl diphosphate <=> Diphosphate + Geranylgeranyl diphosphate (R02061, EC 2.5.1.29). Catalysed by geranylgeranyl diphosphate synthase, type I: DC008_23340, DC008_29660, DC008_31810, DC008_32745.

Proline biosynthesis, glutamate => proline (module M00015, complete in this genome):
(1) L-Glutamate <=> L-Glutamyl 5-phosphate. ATP + L-Glutamate <=> ADP + L-Glutamyl 5-phosphate (R00239, EC 2.7.2.11). Catalysed by glutamate 5-kinase: DC008_11150.
(2) L-Glutamyl 5-phosphate <=> L-Glutamate 5-semialdehyde. L-Glutamate 5-semialdehyde + Orthophosphate + NADP+ <=> L-Glutamyl 5-phosphate + NADPH + H+ (R03313, EC 1.2.1.41). Catalysed by glutamate-5-semialdehyde dehydrogenase: DC008_11140.
(3) L-Glutamate 5-semialdehyde <=> (S)-1-Pyrroline-5-carboxylate. L-Glutamate 5-semialdehyde <=> (S)-1-Pyrroline-5-carboxylate + H2O (R03314). Non-enzymatic.
(4) (S)-1-Pyrroline-5-carboxylate <=> L-Proline. Reaction R01251 (proC), as in step 3 of module M00972.

Propanoyl-CoA metabolism, propanoyl-CoA => succinyl-CoA (module M00741, complete in this genome):
(1) Propanoyl-CoA <=> (S)-Methylmalonyl-CoA. ATP + Propanoyl-CoA + HCO3- <=> ADP + Orthophosphate + (S)-Methylmalonyl-CoA (R01859, EC 6.4.1.3). Catalysed by acetyl-CoA/propionyl-CoA/long-chain acyl-CoA carboxylase, biotin carboxylase, biotin carboxyl carrier protein: DC008_13190, DC008_21960; propionyl-CoA/long-chain acyl-CoA carboxylase carboxyl transferase subunit: DC008_21980; acyl-CoA carboxylase epsilon subunit: DC008_21975.
(2) (S)-Methylmalonyl-CoA <=> (R)-Methylmalonyl-CoA. (R)-Methylmalonyl-CoA <=> (S)-Methylmalonyl-CoA (R02765, EC 5.1.99.1). Catalysed by methylmalonyl-CoA/ethylmalonyl-CoA epimerase: mce (DC008_24130).
(3) (R)-Methylmalonyl-CoA <=> Succinyl-CoA (R00833, EC 5.4.99.2). Catalysed by methylmalonyl-CoA mutase: DC008_28270, DC008_28275; methylmalonyl-CoA mutase, N-terminal domain: DC008_21735.

Pyruvate oxidation, pyruvate => acetyl-CoA (module M00307, complete in this genome):
(1) Pyruvate + Thiamin diphosphate => 2-(alpha-Hydroxyethyl)thiamine diphosphate. Pyruvate + Thiamin diphosphate <=> 2-(alpha-Hydroxyethyl)thiamine diphosphate + CO2 (R00014, EC 1.2.4.1, 2.2.1.6). Catalysed by pyruvate dehydrogenase E1 component: aceE (DC008_09305), aceE (DC008_10130); acetolactate synthase I/II/III large subunit: DC008_12195, DC008_24715; acetolactate synthase I/III small subunit: DC008_24720.
(2) 2-(alpha-Hydroxyethyl)thiamine diphosphate + Enzyme N6-(lipoyl)lysine <=> [Dihydrolipoyllysine-residue acetyltransferase] S-acetyldihydrolipoyllysine + Thiamin diphosphate (R03270, EC 1.2.4.1). Catalysed by pyruvate dehydrogenase E1 component: aceE.
(3) [Dihydrolipoyllysine-residue acetyltransferase] S-acetyldihydrolipoyllysine => Acetyl-CoA + Enzyme N6-(dihydrolipoyl)lysine. Acetyl-CoA + Enzyme N6-(dihydrolipoyl)lysine <=> CoA + [Dihydrolipoyllysine-residue acetyltransferase] S-acetyldihydrolipoyllysine (R02569, EC 2.3.1.12). Catalysed by pyruvate dehydrogenase E2 component (dihydrolipoyllysine-residue acetyltransferase): sucB (DC008_09295).
  Alternative to steps 1-3: Pyruvate <=> Acetyl-CoA. Pyruvate + CoA + NAD+ <=> Acetyl-CoA + CO2 + NADH + H+ (R00209, EC 1.2.1.104). Catalysed by pyruvate dehydrogenase E1 component: aceE; dihydrolipoyl dehydrogenase: lpdA; pyruvate dehydrogenase E2 component (dihydrolipoyllysine-residue acetyltransferase): sucB. Alternatively: 2 Reduced ferredoxin + Acetyl-CoA + CO2 + 2 H+ <=> 2 Oxidized ferredoxin + Pyruvate + CoA (R01196, EC 1.2.7.11). Catalysed by 2-oxoglutarate/2-oxoacid ferredoxin oxidoreductase subunit alpha: DC008_20365; 2-oxoglutarate/2-oxoacid ferredoxin oxidoreductase subunit beta: DC008_20360.
(4) Enzyme N6-(dihydrolipoyl)lysine <=> Enzyme N6-(lipoyl)lysine. Reaction R07618 (lpdA), as in step 6 of module M00009.

Phosphatidylethanolamine (PE) biosynthesis, PA => PS => PE (module M00093, complete in this genome):
(1) Phosphatidate <=> CDP-diacylglycerol. CTP + Phosphatidate <=> Diphosphate + CDP-diacylglycerol (R01799, EC 2.7.7.41). Catalysed by phosphatidate cytidylyltransferase: DC008_25300.
(2) CDP-diacylglycerol <=> Phosphatidylserine. CDP-diacylglycerol + L-Serine <=> CMP + Phosphatidylserine (R01800, EC 2.7.8.8). Catalysed by CDP-diacylglycerol---serine O-phosphatidyltransferase: pssA (DC008_28345).
(3) Phosphatidylserine <=> Phosphatidylethanolamine. Phosphatidylserine <=> Phosphatidylethanolamine + CO2 (R02055, EC 4.1.1.65). Catalysed by phosphatidylserine decarboxylase: DC008_28350.

GDP-Man biosynthesis, Fru-6P => GDP-Man (module M01000, complete in this genome):
(1) D-Fructose 6-phosphate <=> D-Mannose 6-phosphate. D-Mannose 6-phosphate <=> D-Fructose 6-phosphate (R00772, EC 5.3.1.8). Catalysed by mannose-6-phosphate isomerase: manA (DC008_13610).
(2) D-Mannose 6-phosphate <=> D-Mannose 1-phosphate (R01818, EC 5.4.2.8). Catalysed by phosphomannomutase: DC008_13625, DC008_21930; mannose-1-phosphate guanylyltransferase / phosphomannomutase: DC008_04960.
(3) D-Mannose 1-phosphate <=> GDP-mannose. GTP + D-Mannose 1-phosphate <=> Diphosphate + GDP-mannose (R00885, EC 2.7.7.13). Catalysed by mannose-1-phosphate guanylyltransferase: DC008_13685; mannose-1-phosphate guanylyltransferase / phosphomannomutase: DC008_04960.

Phosphate acetyltransferase-acetate kinase pathway, acetyl-CoA => acetate (module M00579, complete in this genome):
(1) Acetyl-CoA <=> Acetyl phosphate. Acetyl-CoA + Orthophosphate <=> CoA + Acetyl phosphate (R00230, EC 2.3.1.8). Catalysed by phosphate acetyltransferase: DC008_24320.
(2) Acetyl phosphate <=> Acetate. ATP + Acetate <=> ADP + Acetyl phosphate (R00315, EC 2.7.2.1). Catalysed by acetate kinase: DC008_24315.

Reductive citrate cycle (Arnon-Buchanan cycle) (module M00173, partly present):
(1) Acetyl-CoA <=> Pyruvate. Reaction R01196 (DC008_20365, DC008_20360), as in the alternative to steps 1-3 of module M00307.
(2) Pyruvate <=> Phosphoenolpyruvate. ATP + Pyruvate + Orthophosphate <=> AMP + Phosphoenolpyruvate + Diphosphate (R00206, EC 2.7.9.1). Catalysed by pyruvate, orthophosphate dikinase: DC008_00485, DC008_10615, DC008_28115.
(3) Phosphoenolpyruvate <=> Oxaloacetate. Orthophosphate + Oxaloacetate <=> H2O + Phosphoenolpyruvate + CO2 (R00345, EC 4.1.1.31). Catalysed by phosphoenolpyruvate carboxylase: DC008_14195.
  Alternative to steps 2-3: Pyruvate <=> Oxaloacetate. ATP + Pyruvate + HCO3- <=> ADP + Orthophosphate + Oxaloacetate (R00344, EC 6.4.1.1). Catalysed by pyruvate carboxylase: DC008_03170.
(4) Oxaloacetate <=> (S)-Malate. Reaction R00342 (DC008_21435), as in step 10 of module M00009.
(5) (S)-Malate <=> Fumarate. Reaction R01082 (DC008_22440, aspA), as in step 9 of module M00009.
(6) Fumarate <=> Succinate. Reaction R02164 (DC008_21660, DC008_22575, DC008_30735, DC008_21655, DC008_22570, DC008_30740, sdhC, DC008_30730, DC008_21665), as in step 8 of module M00009.
(7) Succinate <=> Succinyl-CoA. Reaction R00405 (DC008_21375, DC008_28890, DC008_21370, DC008_28885), as in step 7 of module M00009.
(8) Succinyl-CoA <=> 2-Oxoglutarate. Reaction R01197 (DC008_20365, DC008_20360), as in the alternative to steps 4-5 of module M00009.
(9) 2-Oxoglutarate <=> Isocitrate. Reaction R00267 (DC008_30295), as in step 3 of module M00009.
(10) Isocitrate <=> cis-Aconitate. Reaction R01900 (acnA), as in step 2 of module M00009.
(11) cis-Aconitate <=> Citrate. Reaction R01325 (acnA), as in step 2 of module M00009.
(12) Citrate <=> (3S)-Citryl-CoA. Reaction R01322.
(13) (3S)-Citryl-CoA <=> Oxaloacetate + Acetyl-CoA. Reaction R00354.

Cobalamin biosynthesis, anaerobic, uroporphyrinogen III => sirohydrochlorin => cobyrinate a,c-diamide (module M00924, partly present):
(1) Uroporphyrinogen III <=> Precorrin 2. Reaction R03194 (cobA, DC008_19770), as in step 6 of module M00846.
(2) Precorrin 2 <=> Sirohydrochlorin. Reaction R03947 (cobA), as in step 7 of module M00846.
(3) Sirohydrochlorin <=> Cobalt-sirohydrochlorin. Sirohydrochlorin + Cobalt ion <=> Cobalt-sirohydrochlorin + 2 H+ (R05807, EC 4.99.1.3). Catalysed by sirohydrochlorin cobaltochelatase: DC008_07510.
(4) Cobalt-sirohydrochlorin <=> Cobalt-factor III. Cobalt-sirohydrochlorin + S-Adenosyl-L-methionine <=> Cobalt-factor III + S-Adenosyl-L-homocysteine (R05808, EC 2.1.1.151). Catalysed by precorrin-2/cobalt-factor-2 C20-methyltransferase: cobI (DC008_07485).
(5) Cobalt-factor III <=> Cobalt-precorrin 4. S-Adenosyl-L-methionine + Cobalt-factor III + Reduced acceptor <=> S-Adenosyl-L-homocysteine + Cobalt-precorrin 4 + Acceptor (R11580, EC 2.1.1.272). Catalysed by cobalt-precorrin 5A hydrolase / cobalt-factor III methyltransferase / precorrin-3B C17-methyltransferase: cobJ (DC008_07500).
(6) Cobalt-precorrin 4 <=> Cobalt-precorrin 5A. Cobalt-precorrin 4 + S-Adenosyl-L-methionine <=> Cobalt-precorrin 5A + S-Adenosyl-L-homocysteine (R05810, EC 2.1.1.271). Catalysed by precorrin-4/cobalt-precorrin-4 C11-methyltransferase: cobM (DC008_07490).
(7) Cobalt-precorrin 5A <=> Cobalt-precorrin 5B. Cobalt-precorrin 5A + H2O <=> Cobalt-precorrin 5B + Acetaldehyde (R07772, EC 3.7.1.12). Catalysed by cobalt-precorrin 5A hydrolase / cobalt-factor III methyltransferase / precorrin-3B C17-methyltransferase: cobJ.
(8) Cobalt-precorrin 5B <=> Cobalt-precorrin 6. Reaction R07773.
(9) Cobalt-precorrin 6 <=> Cobalt-dihydro-precorrin 6. Cobalt-precorrin 6 + NADH + H+ <=> Cobalt-dihydro-precorrin 6 + NAD+ (R05812, EC 1.3.1.106). Catalysed by precorrin-6A/cobalt-precorrin-6A reductase: DC008_29910.
(10) Cobalt-dihydro-precorrin 6 <=> Cobalt-precorrin 7. Cobalt-dihydro-precorrin 6 + S-Adenosyl-L-methionine <=> Cobalt-precorrin 7 + S-Adenosyl-L-homocysteine + CO2 (R07774, EC 2.1.1.196). Catalysed by precorrin-6B C5,15-methyltransferase / cobalt-precorrin-6B C5,C15-methyltransferase: cbiE (DC008_05800), DC008_07495.
(11) Cobalt-precorrin 7 <=> Cobalt-precorrin 8. Cobalt-precorrin 7 + S-Adenosyl-L-methionine <=> Cobalt-precorrin 8 + S-Adenosyl-L-homocysteine (R07775, EC 2.1.1.289). Catalysed by precorrin-6B C5,15-methyltransferase / cobalt-precorrin-6B C5,C15-methyltransferase: cbiE, DC008_07495.
(12) Cobalt-precorrin 8 <=> Cobyrinate (R05814, EC 5.4.99.60). Catalysed by precorrin-8X/cobalt-precorrin-8 methylmutase: DC008_07505.
(13) Cobyrinate <=> Cob(II)yrinate a,c diamide. Cobyrinate + 2 L-Glutamine + 2 ATP + 2 H2O <=> Cob(II)yrinate a,c diamide + 2 L-Glutamate + 2 ADP + 2 Orthophosphate (R05815, EC 6.3.5.11). Catalysed by cobyrinic acid a,c-diamide synthase: DC008_07480.

Tetrahydrofolate biosynthesis, GTP => THF (module M00126, partly present):
(1) GTP <=> Formamidopyrimidine nucleoside triphosphate. GTP + H2O <=> Formamidopyrimidine nucleoside triphosphate (R00428, EC 3.5.4.16). Catalysed by GTP cyclohydrolase IA: folE (DC008_19385).
(2) Formamidopyrimidine nucleoside triphosphate <=> 2,5-Diaminopyrimidine nucleoside triphosphate. Formamidopyrimidine nucleoside triphosphate + H2O <=> 2,5-Diaminopyrimidine nucleoside triphosphate + Formate (R05046, EC 3.5.4.16). Catalysed by GTP cyclohydrolase IA: folE.
(3) 2,5-Diaminopyrimidine nucleoside triphosphate <=> 2,5-Diamino-6-(5'-triphosphoryl-3',4'-trihydroxy-2'-oxopentyl)-amino-4-oxopyrimidine (R05048, EC 3.5.4.16). Catalysed by GTP cyclohydrolase IA: folE.
(4) 2,5-Diamino-6-(5'-triphosphoryl-3',4'-trihydroxy-2'-oxopentyl)-amino-4-oxopyrimidine <=> 7,8-Dihydroneopterin 3'-triphosphate. 7,8-Dihydroneopterin 3'-triphosphate + H2O <=> 2,5-Diamino-6-(5'-triphosphoryl-3',4'-trihydroxy-2'-oxopentyl)-amino-4-oxopyrimidine (R04639, EC 3.5.4.16). Catalysed by GTP cyclohydrolase IA: folE.
(5) 7,8-Dihydroneopterin 3'-triphosphate <=> Dihydroneopterin phosphate. Reaction R04638.
(6) Dihydroneopterin phosphate <=> 7,8-Dihydroneopterin. Reaction R04621.
  Alternative to steps 5-6: 7,8-Dihydroneopterin 3'-triphosphate <=> 7,8-Dihydroneopterin. 7,8-Dihydroneopterin 3'-triphosphate + 3 H2O <=> 7,8-Dihydroneopterin + 3 Orthophosphate (R04620, EC 3.1.3.1). Catalysed by alkaline phosphatase D: DC008_04535, DC008_08700, DC008_09710, DC008_11180.
(7) 7,8-Dihydroneopterin <=> 6-(Hydroxymethyl)-7,8-dihydropterin. 7,8-Dihydroneopterin <=> Glycolaldehyde + 6-(Hydroxymethyl)-7,8-dihydropterin (R03504, EC 4.1.2.25). Catalysed by 7,8-dihydroneopterin aldolase/epimerase/oxygenase: folB (DC008_19400).
(8) 6-(Hydroxymethyl)-7,8-dihydropterin <=> 6-Hydroxymethyl-7,8-dihydropterin diphosphate. ATP + 6-(Hydroxymethyl)-7,8-dihydropterin <=> AMP + 6-Hydroxymethyl-7,8-dihydropterin diphosphate (R03503, EC 2.7.6.3). Catalysed by 2-amino-4-hydroxy-6-hydroxymethyldihydropteridine diphosphokinase: folK (DC008_19395).
(9) From the product of step 7: 6-(Hydroxymethyl)-7,8-dihydropterin <=> Dihydropteroate. 6-(Hydroxymethyl)-7,8-dihydropterin + 4-Aminobenzoate <=> Dihydropteroate + H2O (R03066, EC 2.5.1.15). Catalysed by dihydropteroate synthase: folP (DC008_19410).
(10) From the product of step 8: 6-Hydroxymethyl-7,8-dihydropterin diphosphate <=> Dihydropteroate. 6-Hydroxymethyl-7,8-dihydropterin diphosphate + 4-Aminobenzoate <=> Diphosphate + Dihydropteroate (R03067, EC 2.5.1.15). Catalysed by dihydropteroate synthase: folP.
(11) Dihydropteroate <=> Dihydrofolate. ATP + Dihydropteroate + L-Glutamate <=> ADP + Orthophosphate + Dihydrofolate (R02237, EC 6.3.2.12, 6.3.2.17). Catalysed by dihydrofolate synthase / folylpolyglutamate synthase: DC008_11290.
(12) Dihydrofolate <=> Tetrahydrofolate. Reaction R00936 or R00939.

De novo purine biosynthesis, PRPP + glutamine => IMP (module M00048, partly present):
(1) 5-Phospho-alpha-D-ribose 1-diphosphate + L-Glutamine <=> 5-Phosphoribosylamine. 5-Phosphoribosylamine + Diphosphate + L-Glutamate <=> L-Glutamine + 5-Phospho-alpha-D-ribose 1-diphosphate + H2O (R01072, EC 2.4.2.14). Catalysed by amidophosphoribosyltransferase: DC008_16450.
(2) 5-Phosphoribosylamine <=> 5'-Phosphoribosylglycinamide. Reaction R04144.
(3) 5'-Phosphoribosylglycinamide <=> 5'-Phosphoribosyl-N-formylglycinamide. 10-Formyltetrahydrofolate + 5'-Phosphoribosylglycinamide <=> Tetrahydrofolate + 5'-Phosphoribosyl-N-formylglycinamide (R04325, EC 2.1.2.2). Catalysed by phosphoribosylglycinamide formyltransferase 1: DC008_21395.
(4) 5'-Phosphoribosyl-N-formylglycinamide <=> 2-(Formamido)-N1-(5'-phosphoribosyl)acetamidine. ATP + 5'-Phosphoribosyl-N-formylglycinamide + L-Glutamine + H2O <=> ADP + Orthophosphate + 2-(Formamido)-N1-(5'-phosphoribosyl)acetamidine + L-Glutamate (R04463, EC 6.3.5.3). Catalysed by phosphoribosylformylglycinamidine synthase subunit PurS: DC008_16485; phosphoribosylformylglycinamidine synthase subunit PurQ / glutaminase: DC008_16480; phosphoribosylformylglycinamidine synthase subunit PurL: DC008_16475.
(5) 2-(Formamido)-N1-(5'-phosphoribosyl)acetamidine <=> Aminoimidazole ribotide. ATP + 2-(Formamido)-N1-(5'-phosphoribosyl)acetamidine <=> ADP + Orthophosphate + Aminoimidazole ribotide (R04208, EC 6.3.3.1). Catalysed by phosphoribosylformylglycinamidine cyclo-ligase: DC008_16445.
(6) Aminoimidazole ribotide <=> 5-Carboxyamino-1-(5-phospho-D-ribosyl)imidazole. ATP + Aminoimidazole ribotide + HCO3- <=> ADP + Orthophosphate + 5-Carboxyamino-1-(5-phospho-D-ribosyl)imidazole (R07404, EC 6.3.4.18). Catalysed by 5-(carboxyamino)imidazole ribonucleotide synthase: DC008_13785.
(7) 5-Carboxyamino-1-(5-phospho-D-ribosyl)imidazole <=> 1-(5-Phospho-D-ribosyl)-5-amino-4-imidazolecarboxylate (R07405, EC 5.4.99.18). Catalysed by 5-(carboxyamino)imidazole ribonucleotide mutase: purE (DC008_13780).
(8) 1-(5-Phospho-D-ribosyl)-5-amino-4-imidazolecarboxylate <=> 1-(5'-Phosphoribosyl)-5-amino-4-(N-succinocarboxamide)-imidazole. ATP + 1-(5-Phospho-D-ribosyl)-5-amino-4-imidazolecarboxylate + L-Aspartate <=> ADP + Orthophosphate + 1-(5'-Phosphoribosyl)-5-amino-4-(N-succinocarboxamide)-imidazole (R04591, EC 6.3.2.6). Catalysed by phosphoribosylaminoimidazole-succinocarboxamide synthase: DC008_16535.
(9) 1-(5'-Phosphoribosyl)-5-amino-4-(N-succinocarboxamide)-imidazole <=> 1-(5'-Phosphoribosyl)-5-amino-4-imidazolecarboxamide. 1-(5'-Phosphoribosyl)-5-amino-4-(N-succinocarboxamide)-imidazole <=> Fumarate + 1-(5'-Phosphoribosyl)-5-amino-4-imidazolecarboxamide (R04559, EC 4.3.2.2). Catalysed by adenylosuccinate lyase: DC008_04470.
(10) 1-(5'-Phosphoribosyl)-5-amino-4-imidazolecarboxamide <=> 1-(5'-Phosphoribosyl)-5-formamido-4-imidazolecarboxamide. 10-Formyltetrahydrofolate + 1-(5'-Phosphoribosyl)-5-amino-4-imidazolecarboxamide <=> Tetrahydrofolate + 1-(5'-Phosphoribosyl)-5-formamido-4-imidazolecarboxamide (R04560, EC 2.1.2.3). Catalysed by phosphoribosylaminoimidazolecarboxamide formyltransferase / IMP cyclohydrolase: purH (DC008_21400).
(11) 1-(5'-Phosphoribosyl)-5-formamido-4-imidazolecarboxamide <=> IMP. IMP + H2O <=> 1-(5'-Phosphoribosyl)-5-formamido-4-imidazolecarboxamide (R01127, EC 3.5.4.10). Catalysed by phosphoribosylaminoimidazolecarboxamide formyltransferase / IMP cyclohydrolase: purH.

Cobalamin biosynthesis, aerobic, uroporphyrinogen III => precorrin 2 => cobyrinate a,c-diamide (module M00925, partly present):
(1) Uroporphyrinogen III <=> Precorrin 2. Reaction R03194 (cobA, DC008_19770), as in step 6 of module M00846.
(2) Precorrin 2 <=> Precorrin 3A. S-Adenosyl-L-methionine + Precorrin 2 <=> S-Adenosyl-L-homocysteine + Precorrin 3A + H+ (R03948, EC 2.1.1.130). Catalysed by precorrin-2/cobalt-factor-2 C20-methyltransferase: cobI.
(3) Precorrin 3A <=> Precorrin 3B. Reaction R05217.
(4) Precorrin 3B <=> Precorrin 4. S-Adenosyl-L-methionine + Precorrin 3B <=> S-Adenosyl-L-homocysteine + Precorrin 4 (R05180, EC 2.1.1.131). Catalysed by cobalt-precorrin 5A hydrolase / cobalt-factor III methyltransferase / precorrin-3B C17-methyltransferase: cobJ.
(5) Precorrin 4 <=> Precorrin 5. S-Adenosyl-L-methionine + Precorrin 4 <=> S-Adenosyl-L-homocysteine + Precorrin 5 (R05181, EC 2.1.1.133). Catalysed by precorrin-4/cobalt-precorrin-4 C11-methyltransferase: cobM.
(6) Precorrin 5 <=> Precorrin 6X. Precorrin 6X + Acetate + S-Adenosyl-L-homocysteine <=> Precorrin 5 + S-Adenosyl-L-methionine + H2O (R05219, EC 2.1.1.152). Catalysed by precorrin-6A synthase: cobF (DC008_29920).
(7) Precorrin 6X <=> Precorrin 6Y. Precorrin 6Y + NADP+ <=> Precorrin 6X + NADPH + H+ (R05150, EC 1.3.1.54). Catalysed by precorrin-6A/cobalt-precorrin-6A reductase: DC008_29910.
(8) Precorrin 6Y <=> Precorrin 8X. 2 S-Adenosyl-L-methionine + Precorrin 6Y <=> 2 S-Adenosyl-L-homocysteine + Precorrin 8X + CO2 (R05149, EC 2.1.1.132). Catalysed by precorrin-6B C5,15-methyltransferase / cobalt-precorrin-6B C5,C15-methyltransferase: cbiE, DC008_07495.
(9) Precorrin 8X <=> Hydrogenobyrinate (R05177, EC 5.4.99.61). Catalysed by precorrin-8X/cobalt-precorrin-8 methylmutase: DC008_07505.
(10) Hydrogenobyrinate <=> Hydrogenobyrinate a,c diamide. Hydrogenobyrinate + 2 L-Glutamine + 2 ATP + 2 H2O <=> Hydrogenobyrinate a,c diamide + 2 Orthophosphate + 2 L-Glutamate + 2 ADP (R05224, EC 6.3.5.9). Catalysed by cobyrinic acid a,c-diamide synthase: DC008_07480.
(11) Hydrogenobyrinate a,c diamide <=> Cob(II)yrinate a,c diamide. Hydrogenobyrinate a,c diamide + Cobalt ion + ATP + H2O <=> Cob(II)yrinate a,c diamide + Orthophosphate + ADP + H+ (R05227, EC 6.6.1.2). Catalysed by cobaltochelatase CobN: DC008_07465.

Lysine degradation, bacteria, L-lysine => glutarate => succinate/acetyl-CoA (module M00957, partly present):
(1) L-Lysine <=> 5-Aminopentanamide. L-Lysine + Oxygen <=> 5-Aminopentanamide + CO2 + H2O (R00449, EC 1.13.12.2). Catalysed by lysine 2-monooxygenase: DC008_05320.
(2) 5-Aminopentanamide <=> 5-Aminopentanoate. 5-Aminopentanamide + H2O <=> 5-Aminopentanoate + Ammonia (R02273, EC 3.5.1.30). Catalysed by 5-aminopentanamidase: DC008_05325.
(3) 5-Aminopentanoate <=> 5-Oxopentanoate. 5-Aminopentanoate + 2-Oxoglutarate <=> 5-Oxopentanoate + L-Glutamate (R02274, EC 2.6.1.48). Catalysed by 4-aminobutyrate aminotransferase / (S)-3-amino-2-methylpropionate transaminase / 5-aminovalerate transaminase: gabT.
(4) 5-Oxopentanoate <=> Glutarate. 5-Oxopentanoate + NAD+ + H2O <=> Glutarate + NADH + H+ (R02401, EC 1.2.1.20). Catalysed by succinate-semialdehyde dehydrogenase / glutarate-semialdehyde dehydrogenase: DC008_04240, gabD2.
(5) Glutarate + 2-Oxoglutarate <=> (S)-2-Hydroxyglutarate + Succinate. Reaction R12216.
